Model Exported from COBRA Toolbox (hongzhonglu/yeast_GEM_multi_omics_analysis): One carbon pool by folate
Organism: Saccharomyces cerevisiae S288C
7 reactions and 4 genes.

- 5,10-methylenetetrahydrofolate + H+ + NADPH -> 5-methyltetrahydrofolate + NADP(+) in the cytoplasm. 5,10-methylenetetrahydrofolate reductase (NADPH), encoded by MET13 or MET12. model.S(601,63) curated (PR #222)
- 5,10-methylenetetrahydrofolate + NADP(+) <-> 5,10-methenyl-THF + NADPH in the cytoplasm. methylenetetrahydrofolate dehydrogenase (NADP), encoded by ADE3.
- 5,10-methenyl-THF + H2O <-> 10-formyl-THF + H+ in the cytoplasm. methenyltetrahydrofolate cyclohydrolase, encoded by ADE3.
- ATP + formate + THF <-> 10-formyl-THF + ADP + phosphate in the cytoplasm. formate-tetrahydrofolate ligase, encoded by ADE3.
- 5-formyltetrahydrofolic acid + ATP -> 5,10-methenyl-THF + ADP + phosphate in the cytoplasm. 5-formethyltetrahydrofolate cyclo-ligase, encoded by FAU1.
- 5-formyltetrahydrofolic acid + ATP -> 5,10-methenyl-THF + ADP + phosphate in the cytoplasm. 5-formethyltetrahydrofolate cyclo-ligase, encoded by FAU1.
- 5-formyltetrahydrofolic acid + ATP + H2O -> 10-formyl-THF + ADP + H+ + phosphate in the cytoplasm. 5-formyltetrahydrofolate:10-formyltetrahydrofolate isomerase, encoded by FAU1.